# Biosynthesis of secondary metabolites - Ectopseudomonas oleovorans (part 2 of 3)
KEGG pathway ppse01110
Organism: Ectopseudomonas oleovorans (Prokaryotes > Bacteria > other Gammaproteobacteria > Ectopseudomonas)
Projected from a reference pathway through KEGG orthologs, so not all of it need apply to this organism.

Valine/isoleucine biosynthesis, pyruvate => valine / 2-oxobutanoate => isoleucine (module M00019, partly present):
6. New starting compound: 2-Oxobutanoate <=> (S)-2-Aceto-2-hydroxybutanoate. Pyruvate + 2-Oxobutanoate <=> (S)-2-Aceto-2-hydroxybutanoate + CO2 (R08648, EC 2.2.1.6). Catalysed by acetolactate synthase I/II/III large subunit: ilvI; acetolactate synthase I/III small subunit: ilvH.
7. (S)-2-Aceto-2-hydroxybutanoate <=> (R)-3-Hydroxy-3-methyl-2-oxopentanoate. Reaction R05069. No gene is listed for this step.
8. (R)-3-Hydroxy-3-methyl-2-oxopentanoate <=> (R)-2,3-Dihydroxy-3-methylpentanoate. Reaction R05068. No gene is listed for this step.
9. (R)-2,3-Dihydroxy-3-methylpentanoate <=> (S)-3-Methyl-2-oxopentanoic acid. (R)-2,3-Dihydroxy-3-methylpentanoate <=> (S)-3-Methyl-2-oxopentanoic acid + H2O (R05070, EC 4.2.1.9). Catalysed by dihydroxy-acid dehydratase: ilvD.
10. (S)-3-Methyl-2-oxopentanoic acid <=> L-Isoleucine. L-Isoleucine + 2-Oxoglutarate <=> (S)-3-Methyl-2-oxopentanoic acid + L-Glutamate (R02199, EC 2.6.1.42). Catalysed by branched-chain amino acid aminotransferase: ilvE.

Glyoxylate cycle (module M00012, partly present):
1. Acetyl-CoA + Oxaloacetate <=> Citrate. Citrate + CoA <=> Acetyl-CoA + H2O + Oxaloacetate (R00351, EC 2.3.3.1, 2.3.3.5). Catalysed by citrate synthase: gltA (BN5_2182); 2-methylcitrate synthase: prpC (BN5_2138).
2. Citrate <=> cis-Aconitate. Citrate <=> cis-Aconitate + H2O (R01325, EC 4.2.1.3). Catalysed by aconitate hydratase 2 / 2-methylisocitrate dehydratase: acnB (BN5_1757); aconitate hydratase A / 2-methylisocitrate dehydratase: acnA (BN5_2542).
3. cis-Aconitate <=> Isocitrate. Isocitrate <=> cis-Aconitate + H2O (R01900, EC 4.2.1.3). Catalysed by aconitate hydratase 2 / 2-methylisocitrate dehydratase: acnB; aconitate hydratase A / 2-methylisocitrate dehydratase: acnA.
4. Isocitrate <=> Glyoxylate. Isocitrate <=> Succinate + Glyoxylate (R00479, EC 4.1.3.1). Catalysed by isocitrate/methylisocitrate lyase: aceA (BN5_1853).
5. Acetyl-CoA + Glyoxylate <=> (S)-Malate. (S)-Malate + CoA <=> Acetyl-CoA + H2O + Glyoxylate (R00472, EC 2.3.3.9). Catalysed by malate synthase: glcB1 (BN5_0124), glcB3 (BN5_3925).
6. (S)-Malate <=> Oxaloacetate. Reaction R00342. No gene is listed for this step.

Ornithine-ammonia cycle (module M00978, partly present):
1. Ammonia <=> L-Glutamine. ATP + L-Glutamate + Ammonia <=> ADP + Orthophosphate + L-Glutamine (R00253, EC 6.3.1.2). Catalysed by glutamine synthetase: glnA1 (BN5_0261), glnA3 (BN5_0263), glnA5 (BN5_2309), glnA7 (BN5_3958), glnA9 (BN5_4197), glnA11 (BN5_4339).
2. L-Glutamine <=> Carbamoyl phosphate. 2 ATP + L-Glutamine + HCO3- + H2O <=> 2 ADP + Orthophosphate + L-Glutamate + Carbamoyl phosphate (R00575, EC 6.3.5.5). Catalysed by carbamoyl-phosphate synthase large subunit: carB (BN5_0916); carbamoyl-phosphate synthase small subunit: carA (BN5_0915).
3. Carbamoyl phosphate <=> L-Citrulline. Carbamoyl phosphate + L-Ornithine <=> Orthophosphate + L-Citrulline (R01398, EC 2.1.3.3). Catalysed by ornithine carbamoyltransferase: argF (BN5_1119), arcB (BN5_3332).
4. L-Citrulline <=> N-(L-Arginino)succinate. ATP + L-Citrulline + L-Aspartate <=> AMP + Diphosphate + N-(L-Arginino)succinate (R01954, EC 6.3.4.5). Catalysed by argininosuccinate synthase: argG (BN5_2979).
5. N-(L-Arginino)succinate <=> L-Arginine. N-(L-Arginino)succinate <=> Fumarate + L-Arginine (R01086, EC 4.3.2.1). Catalysed by argininosuccinate lyase: argH (BN5_0199).
6. L-Arginine <=> CO2 + Ammonia. Reaction R13308. No gene is listed for this step.

Pantothenate biosynthesis, valine/L-aspartate => pantothenate (module M00119, partly present):
1. L-Valine <=> 3-Methyl-2-oxobutanoic acid. Reaction R01214 (ilvE), as in step 5 of module M00019.
2. 3-Methyl-2-oxobutanoic acid <=> 2-Dehydropantoate. 5,10-Methylenetetrahydrofolate + 3-Methyl-2-oxobutanoic acid + H2O <=> Tetrahydrofolate + 2-Dehydropantoate (R01226, EC 2.1.2.11). Catalysed by 3-methyl-2-oxobutanoate hydroxymethyltransferase: panB (BN5_0944).
3. 2-Dehydropantoate <=> (R)-Pantoate. (R)-Pantoate + NADP+ <=> 2-Dehydropantoate + NADPH + H+ (R02472, EC 1.1.1.169). Catalysed by 2-dehydropantoate 2-reductase: panE1 (BN5_2151), panE3 (BN5_3445).
4. New starting compound: L-Aspartate <=> beta-Alanine. Reaction R00489. No gene is listed for this step.
5. (R)-Pantoate + beta-Alanine <=> Pantothenate. ATP + (R)-Pantoate + beta-Alanine <=> AMP + Diphosphate + Pantothenate (R02473, EC 6.3.2.1). Catalysed by pantoate--beta-alanine ligase: panC (BN5_0943).

C10-C20 isoprenoid biosynthesis, bacteria (module M00364, partly present):
1. Dimethylallyl diphosphate + Isopentenyl diphosphate <=> Geranyl diphosphate. Dimethylallyl diphosphate + Isopentenyl diphosphate <=> Diphosphate + Geranyl diphosphate (R01658, EC 2.5.1.1). Catalysed by geranylgeranyl diphosphate synthase, type II: BN5_3630.
2. Geranyl diphosphate + Isopentenyl diphosphate <=> trans,trans-Farnesyl diphosphate. Geranyl diphosphate + Isopentenyl diphosphate <=> Diphosphate + trans,trans-Farnesyl diphosphate (R02003, EC 2.5.1.10). Catalysed by geranylgeranyl diphosphate synthase, type II: BN5_3630.
3. trans,trans-Farnesyl diphosphate + Isopentenyl diphosphate <=> Geranylgeranyl diphosphate. trans,trans-Farnesyl diphosphate + Isopentenyl diphosphate <=> Diphosphate + Geranylgeranyl diphosphate (R02061, EC 2.5.1.29). Catalysed by geranylgeranyl diphosphate synthase, type II: BN5_3630.

Further reactions:
* 3-Oxo-OPC8-CoA <=> OPC6-CoA. OPC6-CoA + Acetyl-CoA <=> CoA + 3-Oxo-OPC8-CoA (R07891, EC 2.3.1.16). Catalysed by acetyl-CoA acyltransferase: fadA (BN5_1380).
* 3-Oxo-OPC6-CoA <=> OPC4-CoA. OPC4-CoA + Acetyl-CoA <=> CoA + 3-Oxo-OPC6-CoA (R07895, EC 2.3.1.16). Catalysed by acetyl-CoA acyltransferase: fadA.
* 3-Oxo-OPC4-CoA <=> (+)-7-Isojasmonic acid CoA. (+)-7-Isojasmonic acid CoA + Acetyl-CoA <=> CoA + 3-Oxo-OPC4-CoA (R07899, EC 2.3.1.16). Catalysed by acetyl-CoA acyltransferase: fadA.
* Acetyl-CoA <=> Acetoacetyl-CoA. 2 Acetyl-CoA <=> CoA + Acetoacetyl-CoA (R00238, EC 2.3.1.16, 2.3.1.9). Catalysed by acetyl-CoA C-acetyltransferase: BN5_0876, atoB1 (BN5_2238), atoB3 (BN5_2262), atoB5 (BN5_3309), phaA3 (BN5_4104); acetyl-CoA acyltransferase: fadA.
* trans-Anhydromevalonate 5-phosphate <=> Isopentenyl phosphate. trans-Anhydromevalonate 5-phosphate <=> Isopentenyl phosphate + CO2 (R12895, EC 4.1.1.126). Catalysed by flavin prenyltransferase: BN5_3596.
* 1,4-Dihydroxy-2-naphthoyl-CoA <=> 1,4-Dihydroxy-2-naphthoate. 1,4-Dihydroxy-2-naphthoyl-CoA + H2O <=> 1,4-Dihydroxy-2-naphthoate + CoA (R07262, EC 3.1.2.28). Catalysed by 1,4-dihydroxy-2-naphthoyl-CoA hydrolase: BN5_1799.
* 2-Phosphoglycolate <=> Glycolate. 2-Phosphoglycolate + H2O <=> Glycolate + Orthophosphate (R01334, EC 3.1.3.18). Catalysed by phosphoglycolate phosphatase: BN5_1449, gph3 (BN5_3753), gph5 (BN5_4284).
* Glycolate + Oxygen <=> Glyoxylate + Hydrogen peroxide (R00475, EC 1.1.3.15). Catalysed by glycolate dehydrogenase FAD-linked subunit: glcD1 (BN5_0128); glycolate dehydrogenase FAD-binding subunit: glcE (BN5_0127); glycolate dehydrogenase iron-sulfur subunit: glcF (BN5_0126).
* Glyoxylate + L-Glutamate <=> 2-Oxoglutarate + Glycine. Glycine + 2-Oxoglutarate <=> Glyoxylate + L-Glutamate (R00372, EC 2.6.1.-). Catalysed by 2-aminoadipate transaminase: BN5_2413.
* Glycine <=> L-Serine. 5,10-Methylenetetrahydrofolate + Glycine + H2O <=> Tetrahydrofolate + L-Serine (R00945, EC 2.1.2.1). Catalysed by glycine hydroxymethyltransferase: glyA1 (BN5_0646), glyA3 (BN5_1921), glyA5 (BN5_3018), glyA7 (BN5_3949).
* Hydroxypyruvate <=> D-Glycerate. D-Glycerate + NAD+ <=> Hydroxypyruvate + NADH + H+ (R01388, EC 1.1.1.29). Catalysed by glycerate dehydrogenase: hprA (BN5_0874).
* Glycine <=> Ammonia. Glycine + Tetrahydrofolate + NAD+ <=> 5,10-Methylenetetrahydrofolate + Ammonia + CO2 + NADH + H+ (R01221, EC 1.4.1.27). Catalysed by glycine cleavage system P protein (glycine dehydrogenase): gcvPA (BN5_3017); dihydrolipoyl dehydrogenase: lpdA (BN5_2175); glycine cleavage system T protein (aminomethyltransferase): gcvT1 (BN5_0250), gcvT3 (BN5_3019); glycine cleavage system H protein: gcvH1 (BN5_0251), gcvH3 (BN5_3016).
* Demethylmenaquinol <=> Menaquinol. Demethylmenaquinol + S-Adenosyl-L-methionine <=> Menaquinol + S-Adenosyl-L-homocysteine (R09736, EC 2.1.1.163). Catalysed by demethylmenaquinone methyltransferase / 2-methoxy-6-polyprenyl-1,4-benzoquinol methylase: ubiE.
* 3,4-Dihydroxy-L-phenylalanine <=> 4,5-seco-Dopa. 3,4-Dihydroxy-L-phenylalanine + Oxygen <=> 4,5-seco-Dopa (R08836, EC 1.13.11.-). Catalysed by 4,5-DOPA dioxygenase extradiol: BN5_2200.
* D-Fructose 6-phosphate <=> D-Mannose 6-phosphate. D-Mannose 6-phosphate <=> D-Fructose 6-phosphate (R00772, EC 5.3.1.8). Catalysed by mannose-1-phosphate guanylyltransferase / mannose-6-phosphate isomerase: manC (BN5_4133).
* D-Mannose 6-phosphate <=> D-Mannose 1-phosphate (R01818, EC 5.4.2.8). Catalysed by phosphomannomutase / phosphoglucomutase: algC (BN5_4209).
* D-Mannose 1-phosphate <=> GDP-mannose. GTP + D-Mannose 1-phosphate <=> Diphosphate + GDP-mannose (R00885, EC 2.7.7.13). Catalysed by mannose-1-phosphate guanylyltransferase / mannose-6-phosphate isomerase: manC.
* Anthraniloyl-CoA <=> 2-Methylquinolin-4-ol. Anthraniloyl-CoA + 2 Malonyl-CoA <=> 2-Methylquinolin-4-ol + 3 CO2 + 3 CoA (R12049, EC 2.3.1.-). Catalysed by acyl carrier protein: acpP (BN5_1457).
* Indoleglycerol phosphate <=> Indole. Indoleglycerol phosphate <=> Indole + D-Glyceraldehyde 3-phosphate (R02340, EC 4.2.1.20). Catalysed by tryptophan synthase alpha chain: trpA; tryptophan synthase beta chain: trpB.
* L-Methionine <=> S-Adenosyl-L-methionine. Orthophosphate + Diphosphate + S-Adenosyl-L-methionine <=> ATP + L-Methionine + H2O (R00177, EC 2.5.1.6). Catalysed by S-adenosylmethionine synthetase: metK (BN5_0340).
* L-Arogenate <=> L-Phenylalanine. L-Arogenate <=> L-Phenylalanine + H2O + CO2 (R00691, EC 4.2.1.51). Catalysed by chorismate mutase / prephenate dehydratase: pheA.
* L-Glutamate + L-Cysteine => gamma-L-Glutamyl-L-cysteine. ATP + L-Glutamate + L-Cysteine <=> ADP + Orthophosphate + gamma-L-Glutamyl-L-cysteine (R00894, EC 6.3.2.2). Catalysed by glutamate---cysteine ligase: gshA (BN5_0276).
* trans,trans-Farnesyl diphosphate <=> di-trans,poly-cis-Undecaprenyl diphosphate. trans,trans-Farnesyl diphosphate + 8 Isopentenyl diphosphate <=> di-trans,poly-cis-Undecaprenyl diphosphate + 8 Diphosphate (R06447, EC 2.5.1.31). Catalysed by undecaprenyl diphosphate synthase: uppS (BN5_2830).
* trans,trans-Farnesyl diphosphate <=> all-trans-Octaprenyl diphosphate. trans,trans-Farnesyl diphosphate + 5 Isopentenyl diphosphate <=> all-trans-Octaprenyl diphosphate + 5 Diphosphate (R09248, EC 2.5.1.90). Catalysed by octaprenyl-diphosphate synthase: ispB (BN5_0854).
* Acyl-carrier protein + Malonyl-CoA <=> Malonyl-[acyl-carrier protein]. Malonyl-CoA + Acyl-carrier protein <=> CoA + Malonyl-[acyl-carrier protein] (R01626, EC 2.3.1.39). Catalysed by [acyl-carrier-protein] S-malonyltransferase: fabD (BN5_1455).
* Acetyl-CoA <=> Malonyl-CoA. ATP + Acetyl-CoA + HCO3- <=> ADP + Orthophosphate + Malonyl-CoA (R00742, EC 6.4.1.2). Catalysed by acetyl-CoA carboxylase, biotin carboxylase subunit: accC1 (BN5_0604); acetyl-CoA carboxylase carboxyl transferase subunit alpha: accA (BN5_2818); acetyl-CoA carboxylase carboxyl transferase subunit beta: BN5_2380; acetyl-CoA carboxylase biotin carboxyl carrier protein: accB (BN5_0605); acetyl-CoA/propionyl-CoA/long-chain acyl-CoA carboxylase, biotin carboxylase, biotin carboxyl carrier protein: accC3 (BN5_3751).
* Acetate <=> Acetyl-CoA. ATP + Acetate + CoA <=> AMP + Diphosphate + Acetyl-CoA (R00235, EC 6.2.1.1). Catalysed by acetyl-CoA synthetase: acs (BN5_0941), acsA (BN5_1323).
* Propanoyl-CoA + Acetyl-CoA <=> 2-Methylacetoacetyl-CoA. Propanoyl-CoA + Acetyl-CoA <=> CoA + 2-Methylacetoacetyl-CoA (R00927, EC 2.3.1.16). Catalysed by acetyl-CoA acyltransferase: fadA.
* cis-beta-D-Glucosyl-2-hydroxycinnamate <=> cis-2-Hydroxycinnamate. cis-beta-D-Glucosyl-2-hydroxycinnamate + H2O <=> cis-2-Hydroxycinnamate + D-Glucose (R04998, EC 3.2.1.21). Catalysed by beta-glucosidase: bglX (BN5_1219).
* Acetaldehyde <=> Acetate. Acetaldehyde + NADP+ + H2O <=> Acetate + NADPH + H+ (R00711, EC 1.2.1.-). Catalysed by aldehyde dehydrogenase: aldA1 (BN5_1018), aldA5 (BN5_2341).
* Malonyl-CoA <=> Dodecanoyl-[acyl-carrier protein]. Malonyl-CoA + Acetyl-CoA <=> Dodecanoyl-[acyl-carrier protein] (R11671). Catalysed by 3-oxoacyl-[acyl-carrier protein] reductase: fabG1 (BN5_0853), fabG3 (BN5_1456), fabG7 (BN5_3192); enoyl-[acyl-carrier protein] reductase I: fabI1 (BN5_2226), fabI3 (BN5_4100); [acyl-carrier-protein] S-malonyltransferase: fabD.
* 4-Hydroxybenzoyl-CoA <=> 4-Hydroxybenzoate. 4-Hydroxybenzoyl-CoA + H2O <=> 4-Hydroxybenzoate + CoA (R01301, EC 3.1.2.23). Catalysed by 4-hydroxybenzoyl-CoA thioesterase: BN5_3084.
* L-Aspartate <=> Oxaloacetate. L-Aspartate + 2-Oxoglutarate <=> Oxaloacetate + L-Glutamate (R00355, EC 2.6.1.1). Catalysed by aspartate aminotransferase: tyrB1.
* Oxaloacetate <=> Phosphoenolpyruvate. ATP + Oxaloacetate <=> ADP + Phosphoenolpyruvate + CO2 (R00341, EC 4.1.1.49). Catalysed by phosphoenolpyruvate carboxykinase (ATP): pckA (BN5_0287).
* Pyruvate <=> Phosphoenolpyruvate. ATP + Pyruvate + H2O <=> AMP + Phosphoenolpyruvate + Orthophosphate (R00199, EC 2.7.9.2). Catalysed by pyruvate, water dikinase: ppsA (BN5_2134).
* Pyruvate <=> Phosphoenolpyruvate. ATP + Pyruvate <=> ADP + Phosphoenolpyruvate (R00200, EC 2.7.1.40). Catalysed by pyruvate kinase: pykA (BN5_1206).
* Pyruvate <=> Acetyl-CoA. Pyruvate + CoA + NAD+ <=> Acetyl-CoA + CO2 + NADH + H+ (R00209, EC 1.2.1.104). Catalysed by pyruvate dehydrogenase E1 component: aceE (BN5_0465); dihydrolipoyl dehydrogenase: lpdA; pyruvate dehydrogenase E2 component (dihydrolipoyllysine-residue acetyltransferase): aceF (BN5_0464).
* 4-Coumarate <=> 4-Hydroxystyrene. 4-Coumarate <=> 4-Hydroxystyrene + CO2 (R02952, EC 4.1.1.102). Catalysed by flavin prenyltransferase: BN5_3596.
* Sinapyl alcohol <=> Syringyl lignin (R03919, EC 1.11.1.21). Catalysed by catalase-peroxidase: katG (BN5_3669).
* Dopamine <=> 3,4-Dihydroxyphenylacetaldehyde. Dopamine + H2O + Oxygen <=> 3,4-Dihydroxyphenylacetaldehyde + Ammonia + Hydrogen peroxide (R04300, EC 1.4.3.4). Catalysed by monoamine oxidase: MaoA_B (BN5_0151).
* (S)-4-Hydroxymandelate <=> 4-Hydroxyphenylglyoxylate. (S)-4-Hydroxymandelate + Oxygen <=> 4-Hydroxyphenylglyoxylate + Hydrogen peroxide (R06633, EC 1.1.3.46). Catalysed by 4-hydroxymandelate oxidase: glcD3 (BN5_0696).
* L-Tyrosine <=> 3-(4-Hydroxyphenyl)pyruvate. L-Tyrosine + 2-Oxoglutarate <=> 3-(4-Hydroxyphenyl)pyruvate + L-Glutamate (R00734, EC 2.6.1.1, 2.6.1.57, 2.6.1.9). Catalysed by aspartate aminotransferase: tyrB1; histidinol-phosphate aminotransferase: hisC1, hisC3, BN5_3495; aromatic-amino-acid transaminase: tyrB3.
* Coniferyl alcohol <=> Guaiacyl lignin (R02596, EC 1.11.1.21). Catalysed by catalase-peroxidase: katG.
* 4-Coumaryl alcohol <=> p-Hydroxyphenyl lignin (R04007, EC 1.11.1.21). Catalysed by catalase-peroxidase: katG.
* Dimethylallyl diphosphate <=> tRNA containing 6-isopentenyladenosine. Dimethylallyl diphosphate + tRNA adenine <=> Diphosphate + tRNA containing 6-isopentenyladenosine (R01122, EC 2.5.1.75). Catalysed by tRNA dimethylallyltransferase: miaA (BN5_0520).
* Dimethylallyl diphosphate <=> 1-Hydroxy-2-methyl-2-butenyl 4-diphosphate. Dimethylallyl diphosphate + 2 Oxidized ferredoxin + H2O <=> 1-Hydroxy-2-methyl-2-butenyl 4-diphosphate + 2 Reduced ferredoxin + 2 H+ (R08210, EC 1.17.7.4). Catalysed by 4-hydroxy-3-methylbut-2-en-1-yl diphosphate reductase: BN5_3424.
* Menaquinone <=> Menaquinol. Menaquinone + H+ + NADH <=> Menaquinol + NAD+ (R02964, EC 1.6.5.2). Catalysed by NAD(P)H dehydrogenase (quinone): BN5_1523; NAD(P)H dehydrogenase (quinone): wrbA (BN5_2787).
* 2,3-Dihydroxybenzoate <=> Enterochelin. 6 ATP + 3 2,3-Dihydroxybenzoate + 3 L-Serine <=> Enterochelin + 6 AMP + 6 Diphosphate (R07644, EC 6.3.2.14). Catalysed by enterobactin synthetase component D / holo-[acyl-carrier protein] synthase: entD (BN5_1295).
* Phylloquinol <=> Phylloquinone. Phylloquinone + NADH + H+ <=> Phylloquinol + NAD+ (R03816, EC 1.6.5.2). Catalysed by NAD(P)H dehydrogenase (quinone): BN5_1523; NAD(P)H dehydrogenase (quinone): wrbA.
* L-Valine <=> 3-Methyl-2-oxobutanoic acid. L-Valine + Pyruvate <=> 3-Methyl-2-oxobutanoic acid + L-Alanine (R01215, EC 2.6.1.66). Catalysed by alanine-synthesizing transaminase: aat3 (BN5_2195).
* L-Valine <=> 3-Methyl-2-oxobutanoic acid. L-Valine + H2O + NAD+ <=> 3-Methyl-2-oxobutanoic acid + Ammonia + NADH + H+ (R01434, EC 1.4.1.9). Catalysed by leucine dehydrogenase: ldh (BN5_1212).
* L-Isoleucine <=> (S)-3-Methyl-2-oxopentanoic acid. L-Isoleucine + NAD+ + H2O <=> (S)-3-Methyl-2-oxopentanoic acid + Ammonia + NADH + H+ (R02196, EC 1.4.1.9). Catalysed by leucine dehydrogenase: ldh.
* 2-Oxoglutarate <=> Succinyl-CoA. 2-Oxoglutarate + CoA + NAD+ <=> Succinyl-CoA + CO2 + NADH + H+ (R08549, EC 1.2.1.105). Catalysed by 2-oxoglutarate dehydrogenase E1 component: sucA (BN5_2177); dihydrolipoyl dehydrogenase: lpdA; 2-oxoglutarate dehydrogenase E2 component (dihydrolipoamide succinyltransferase): sucB (BN5_2176).
* L-Glutamate <=> 2-Oxoglutarate. 2 L-Glutamate + NADP+ <=> L-Glutamine + 2-Oxoglutarate + NADPH + H+ (R00114, EC 1.4.1.13). Catalysed by glutamate synthase (NADPH) large chain: gltB1 (BN5_0436); glutamate synthase (NADPH) small chain: gltD3 (BN5_0437).
* L-Glutamate <=> L-Glutamyl 5-phosphate. ATP + L-Glutamate <=> ADP + L-Glutamyl 5-phosphate (R00239, EC 2.7.2.11). Catalysed by glutamate 5-kinase: proB (BN5_0858).
* L-Glutamate <=> N-Acetyl-L-glutamate. Acetyl-CoA + L-Glutamate <=> CoA + N-Acetyl-L-glutamate (R00259, EC 2.3.1.1). Catalysed by glutamate N-acetyltransferase / amino-acid N-acetyltransferase: argJ (BN5_3451); amino-acid N-acetyltransferase: argA (BN5_0274).
* N-Acetyl-L-glutamate <=> N-Acetyl-L-glutamate 5-phosphate. ATP + N-Acetyl-L-glutamate <=> ADP + N-Acetyl-L-glutamate 5-phosphate (R02649, EC 2.7.2.8). Catalysed by acetylglutamate kinase: argB (BN5_4210).
* Uroporphyrinogen I <=> Coproporphyrinogen I. Uroporphyrinogen I <=> Coproporphyrinogen I + 4 CO2 (R04972, EC 4.1.1.37). Catalysed by uroporphyrinogen decarboxylase: hemE.
* Protoporphyrin <=> Magnesium protoporphyrin. ATP + Protoporphyrin + Magnesium cation + H2O <=> ADP + Orthophosphate + Magnesium protoporphyrin + 2 H+ (R03877, EC 6.6.1.1). Catalysed by magnesium chelatase subunit I: BN5_4396.
* Heme <=> Heme O. Heme + H2O + trans,trans-Farnesyl diphosphate <=> Heme O + Diphosphate (R07411, EC 2.5.1.141). Catalysed by heme o synthase: cyoE (BN5_0100).
* Heme O <=> Heme A. Heme O + H2O + 2 Acceptor <=> Heme A + 2 Reduced acceptor (R07412, EC 1.17.99.9). Catalysed by heme a synthase: ctaA (BN5_0099).
* Heme <=> Biliverdin-IX-delta. Heme + 3 Reduced acceptor + 3 Oxygen <=> Biliverdin-IX-delta + CO + Fe2+ + 3 Acceptor + 3 H2O (R11816, EC 1.14.99.58). Catalysed by heme oxygenase (biliverdin-IX-beta and delta-forming): BN5_0852.
* 3-Phospho-D-glycerate <=> 3-Phospho-D-glyceroyl phosphate. ATP + 3-Phospho-D-glycerate <=> ADP + 3-Phospho-D-glyceroyl phosphate (R01512, EC 2.7.2.3). Catalysed by phosphoglycerate kinase: pgk (BN5_0346).
* 3-Phospho-D-glycerate <=> 3-Phosphonooxypyruvate. 3-Phospho-D-glycerate + NAD+ <=> 3-Phosphonooxypyruvate + NADH + H+ (R01513, EC 1.1.1.95). Catalysed by D-3-phosphoglycerate dehydrogenase / 2-oxoglutarate reductase: serA (BN5_4045).
* L-Serine <=> Pyruvate. L-Serine <=> Pyruvate + Ammonia (R00220, EC 4.3.1.17, 4.3.1.19). Catalysed by L-serine dehydratase: sdaA (BN5_4358); threonine dehydratase: ilvA (BN5_4035).
* L-Serine <=> O-Phospho-L-serine. O-Phospho-L-serine + H2O <=> L-Serine + Orthophosphate (R00582, EC 3.1.3.3). Catalysed by phosphoserine phosphatase: BN5_0504; phosphoserine / homoserine phosphotransferase: thrH.
* O-Phospho-L-serine <=> 3-Phosphonooxypyruvate. O-Phospho-L-serine + 2-Oxoglutarate <=> 3-Phosphonooxypyruvate + L-Glutamate (R04173, EC 2.6.1.52). Catalysed by phosphoserine aminotransferase: serC1 (BN5_1676), serC3 (BN5_1904).
* L-Homocysteine <=> L-Methionine. 5-Methyltetrahydrofolate + L-Homocysteine <=> Tetrahydrofolate + L-Methionine (R00946, EC 2.1.1.13). Catalysed by 5-methyltetrahydrofolate--homocysteine methyltransferase: metH (BN5_2035).
* 2-(2'-Methylthio)ethylmalic acid <=> 3-(2'-Methylthio)ethylmalic acid (R08620, EC 4.2.1.170). Catalysed by 3-isopropylmalate/(R)-2-methylmalate dehydratase large subunit: leuC.
* 2-Oxo-5-methylthiopentanoic acid <=> Homomethionine. 2-Oxo-5-methylthiopentanoic acid + L-Amino acid <=> Homomethionine + 2-Oxo acid (R08622, EC 2.6.1.-). Catalysed by branched-chain amino acid aminotransferase: ilvE.
* L-Homocysteine <=> L-Methionine. 5-Methyltetrahydropteroyltri-L-glutamate + L-Homocysteine <=> Tetrahydropteroyltri-L-glutamate + L-Methionine (R04405, EC 2.1.1.14). Catalysed by 5-methyltetrahydropteroyltriglutamate--homocysteine methyltransferase: metE (BN5_2694).
* D-Glycerate <=> 2-Phospho-D-glycerate. D-Glycerate + ATP <=> 2-Phospho-D-glycerate + ADP (R08572, EC 2.7.1.165). Catalysed by glycerate 2-kinase: glxK (BN5_2933); glycerate 2-kinase: BN5_2604.
* 2-Phospho-D-glycerate <=> Phosphoenolpyruvate. 2-Phospho-D-glycerate <=> Phosphoenolpyruvate + H2O (R00658, EC 4.2.1.11). Catalysed by enolase 1/2/3: eno (BN5_2814).
* 2-Phospho-D-glycerate <=> 3-Phospho-D-glycerate (R01518, EC 5.4.2.12). Catalysed by 2,3-bisphosphoglycerate-independent phosphoglycerate mutase: PGAM (BN5_4058).
* Ammonia <=> Carbamoyl phosphate. ATP + Ammonia + HCO3- <=> ADP + Carbamoyl phosphate + H2O (R00150, EC 2.7.2.2). Catalysed by carbamate kinase: BN5_3333.
* Ammonia <=> L-Glutamine. L-Glutamine + H2O <=> L-Glutamate + Ammonia (R00256, EC 3.5.1.2, 6.3.5.5). Catalysed by glutaminase: glsA (BN5_0089); carbamoyl-phosphate synthase large subunit: carB; carbamoyl-phosphate synthase small subunit: carA.
* L-Proline <=> (S)-1-Pyrroline-5-carboxylate. L-Proline + NAD+ <=> (S)-1-Pyrroline-5-carboxylate + NADH + H+ (R01248, EC 1.5.1.2). Catalysed by pyrroline-5-carboxylate reductase: proC (BN5_3969).
* L-Proline <=> (S)-1-Pyrroline-5-carboxylate. L-Proline + NADP+ <=> (S)-1-Pyrroline-5-carboxylate + NADPH + H+ (R01251, EC 1.5.1.2). Catalysed by pyrroline-5-carboxylate reductase: proC.
* L-Proline <=> (S)-1-Pyrroline-5-carboxylate. L-Proline + Quinone <=> (S)-1-Pyrroline-5-carboxylate + Hydroquinone (R01253, EC 1.5.5.2). Catalysed by RHH-type transcriptional regulator, proline utilization regulon repressor / proline dehydrogenase / delta 1-pyrroline-5-carboxylate dehydrogenase: putA (BN5_3329).
* ATP + Glycerol <=> ADP + sn-Glycerol 3-phosphate (R00847, EC 2.7.1.30). Catalysed by glycerol kinase: glpK (BN5_1116).
* Phosphatidylserine <=> Phosphatidylethanolamine. Phosphatidylserine <=> Phosphatidylethanolamine + CO2 (R02055, EC 4.1.1.65). Catalysed by phosphatidylserine decarboxylase: psd (BN5_0507).
* Phosphatidate <=> CDP-diacylglycerol. CTP + Phosphatidate <=> Diphosphate + CDP-diacylglycerol (R01799, EC 2.7.7.41). Catalysed by phosphatidate cytidylyltransferase: cdsA (BN5_2829).
* CDP-diacylglycerol <=> Phosphatidylcholine. CDP-diacylglycerol + Choline <=> CMP + Phosphatidylcholine (R05794, EC 2.7.8.24). Catalysed by phosphatidylcholine synthase: pcs (BN5_1012).
* Phosphatidate <=> 1-Acyl-sn-glycerol 3-phosphate. Phosphatidate + CoA <=> 1-Acyl-sn-glycerol 3-phosphate + Acyl-CoA (R02241, EC 2.3.1.51). Catalysed by 1-acyl-sn-glycerol-3-phosphate acyltransferase: plsC1 (BN5_0013), plsC3 (BN5_2231).
* 1,2-Diacyl-sn-glycerol <=> Phosphatidate. ATP + 1,2-Diacyl-sn-glycerol <=> ADP + Phosphatidate (R02240, EC 2.7.1.107). Catalysed by diacylglycerol kinase (ATP): BN5_1782, dgkA (BN5_3065).
* ADP <=> ATP. ATP + NDP <=> ADP + Nucleoside triphosphate (R00331, EC 2.7.4.6). Catalysed by nucleoside-diphosphate kinase: ndk (BN5_3261).
* L-Glutamate 5-semialdehyde <=> L-Glutamyl 5-phosphate. L-Glutamate 5-semialdehyde + Orthophosphate + NADP+ <=> L-Glutamyl 5-phosphate + NADPH + H+ (R03313, EC 1.2.1.41). Catalysed by glutamate-5-semialdehyde dehydrogenase: proA (BN5_3576).
